One subsystem of AGORA2 Salmonella enterica subsp enterica serovar Typhi str CT18, a genome-scale metabolic model of Salmonella enterica subsp enterica serovar Typhi str CT18, version 2.01: 3 reactions and 1 gene.

1. 3-fluorocyclohexadiene-cis,cis-1,2-diol-1-carboxylate:NAD+oxidoreductase (decarboxylating)
   3-Fluorocyclohexadiene-cis,cis-1,2-diol-1-carboxylate + Nicotinamide adenine dinucleotide -> 3-Fluorocatechol + Carbon dioxide + Nicotinamide adenine dinucleotide - reduced  (cytosol)
   Genes: NP_455174.1

2. 4-fluorocyclohexadiene-cis,cis-1,2-diol-1-carboxylate:NAD+oxidoreductase (decarboxylating)
   4-Fluorocyclohexadiene-cis,cis-1,2-diol-1-carboxylate + Nicotinamide adenine dinucleotide <-> 4-Fluorocatechol + Carbon dioxide + Nicotinamide adenine dinucleotide - reduced  (cytosol)
   Genes: NP_455174.1

3. 5-Fluorocyclohexadiene-cis,cis-1,2-diol-1-carboxylate:NAD+oxidoreductase (decarboxylating)
   5-Fluorocyclohexadiene-cis,cis-1,2-diol-1-carboxylate + Nicotinamide adenine dinucleotide <-> 4-Fluorocatechol + Carbon dioxide + Nicotinamide adenine dinucleotide - reduced  (cytosol)
   Genes: NP_455174.1

Subsystem: Fluorobenzoate degradation